SRR9275399.asm1 (Gibbons-Lab/2021_microbiome_course_data): genome-scale metabolic model of an organism or community that the file does not name
File SRR9275399.asm1.xml.gz in the GitHub repository Gibbons-Lab/2021_microbiome_course_data.
Description: This model was built with CarveMe version 1.5.1

The model has 2569 reactions, 1577 metabolites and 726 genes. Metabolites by compartment: cytosol 1038, periplasm 270, extracellular space 269.
The model file names no subsystems; reactions are grouped by the subsystem or pathway that their identifiers have in BiGG, VMH, KEGG or MetaCyc, so a group may be only a fragment of its pathway.

Subsystems (reactions, genes):
- Exchange and demand reactions: 265, 0
- Transport, Inner Membrane: 206, 69
- Transport: 153, 81
- Alternate Carbon Metabolism: 137, 115
- Cofactor and Prosthetic Group Biosynthesis: 126, 105
- Nucleotide Salvage Pathway: 120, 57
- Glycerophospholipid metabolism: 103, 15
- PHAs Metabolism: 94, 3
- Transport, Outer Membrane Porin: 83, 2
- Inorganic Ion Transport and Metabolism: 64, 51
- Amino Acid Metabolism: 52, 23
- Cell Envelope Biosynthesis: 48, 36
- Nucleotide Metabolism: 46, 17
- Reactions with no subsystem: 45, 32
- Transport, Outer Membrane: 41, 9
- Transport, extracellular: 39, 29
- Arginine and proline metabolism: 32, 18
- Fatty Acid Metabolism: 32, 11
- Murein Recycling: 30, 16
- Glycolysis / Gluconeogenesis: 29, 49
- Purine and Pyrimidine Biosynthesis: 28, 29
- Methionine Metabolism: 26, 21
- Oxidative Phosphorylation: 24, 32
- Tyrosine, Tryptophan, and Phenylalanine Metabolism: 21, 26
- Pyrimidine metabolism: 21, 7
- Valine, leucine, and isoleucine metabolism: 20, 18
- Cofactor and Prosthetic Group Metabolism: 20, 22
- Folate Metabolism: 19, 21
- Histidine metabolism: 19, 18
- Pyruvate metabolism: 17, 20
- Amino acids and related molecules: 17, 13
- Threonine and Lysine Metabolism: 17, 22
- Cysteine Metabolism: 16, 24
- Membrane Lipid Metabolism: 16, 12
- Transport, solvent extrusion: 16, 6
- Butanoate metabolism: 15, 14
- Nitrogen metabolism: 15, 11
- Pentose phosphate pathway: 15, 20
- Citric Acid Cycle: 14, 14
- Glycine and Serine Metabolism: 14, 19
- Murein Biosynthesis: 13, 6
- Starch and sucrose metabolism: 12, 9
- Purine metabolism: 11, 6
- Xenobiotic tolerance: 11, 3
- ATP-driven transport: 10, 7
- Alanine and Aspartate Metabolism: 9, 12
- Fructose and mannose metabolism: 8, 8
- Carbohydrate Metabolism: 8, 5
- Transport of unknown mechanism: 8, 1
- Lipid Metabolism: 8, 5
- Iron uptake and metabolism: 8, 4
- Polyprenyl Metabolism: 8, 4
- Valine, leucine and isoleucine degradation: 8, 7
- Glutamate metabolism: 8, 13
- Metabolite Repair: 8, 2
- Alternate Carbon, Levulinate Metabolism: 7, 2
- Methylglyoxal Metabolism: 7, 8
- Vitamins and Cofactor Biosynthesis: 7, 4
- Nucleotides: 7, 6
- Carbohydrates and related molecules: 7, 5
- Glycine, serine and threonine metabolism: 7, 8
- Fatty acid activation: 7, 6
- Central Metabolism: 6, 11
- Nucleotides and nucleic acids: 6, 3
- Transport, ABC system: 6, 6
- Secondary transporters: 6, 6
- Aromatic Compound degradation: 6, 3
- Alternate Carbon and Nitrogen source, Amines and Polyamines Metabolism: 6, 1
- Folate biosynthesis: 6, 4
- NAD Metabolism: 6, 4
- Aromatic Compounds Degradation, B Ketoadipate pathway: 5, 0
- Lysine biosynthesis: 5, 5
- Fatty Acid Degradation: 5, 7
- Propanoate metabolism: 5, 4
- Redox Metabolism: 5, 4
- Lysine metabolism: 5, 1
- Galactose metabolism: 5, 4
- Mannan Metabolism: 5, 2
- Energy Production and Conversion: 5, 4
- Lipids: 4, 6
- Selenoamino acid metabolism: 4, 5
- Thiamine metabolism: 4, 3
- Stickland Reaction: 4, 3
- Sulfur metabolism: 4, 3
- Alginate biosynthesis: 4, 2
- Heavy Metal Tolerance: 4, 2
- Membrane bioenergetics: 4, 5
- Glyoxylate and dicarboxylate metabolism: 4, 4
- Glyoxylate Metabolism: 4, 2
- Sterol Biosynthesis: 4, 1
- Fatty acid synthesis: 4, 6
- TCA cycle: 4, 7
- Terpenoid backbone biosynthesis: 4, 3
- Xylan Metabolism: 4, 2
- Anaplerotic Reactions: 4, 4
- Alanine, aspartate and glutamate metabolism: 3, 2
- Riboflavin metabolism: 3, 4
- Other Amino Acid Metabolism: 3, 2
- Nicotinate and nicotinamide metabolism: 3, 2
- One carbon pool by folate: 3, 4
- Pyrimidine catabolism: 3, 3
- Inositol phosphate metabolism: 3, 4
- Pantothenate and CoA biosynthesis: 2, 2
- Ubiquinone and other terpenoid-quinone biosynthesis: 2, 1
- Benzoate degradation: 2, 1
- Pentose and glucuronate interconversions: 2, 2
- aminophosphonate metabolism: 2, 2
- Phosphonate and phosphinate metabolism: 2, 2
- Coenzymes and prosthetic groups: 2, 2
- Purine metabolism (De novo): 2, 2
- Phenylalanine, tyrosine and tryptophan biosynthesis: 2, 3
- beta-Alanine metabolism: 2, 3
- Alternate Carbon, Ascorbate and Aldarate Metabolism: 2, 0
- Oxidoreduction of electron transfer metabolites: 2, 1
- Glucan Metabolism: 2, 2
- Nitrite metabolism: 2, 2
- Channel-type facilitator: 2, 4
- Respiratory chain: 2, 6
- Cell Wall/Membrane/Envelope Metabolism: 2, 2
- Biomass and maintenance functions: 2, 2
- Inorganic polyphosphates metabolism: 2, 1
- Aminosugar metabolism: 2, 5
- 1 2 Propanediol Catabolism: 1, 0
- Cofactor and Prosthetic Group Biosynthesis, Thiamine Metabolism: 1, 0
- Aminosugars metabolism: 1, 0
- Alternate Carbon, Butanediol Metabolism: 1, 1
- Vitamins & Cofactor Biosynthesis: 1, 0
- Amino acid metabolism: Cysteine and Methionine metabolism: 1, 1
- IMP Biosynthesis: 1, 2
- Glycerolipid metabolism: 1, 2
- Ubiquinone Biosynthesis: 1, 1
- ARG transport: 1, 1
- Cell Envelope Biosynthesis, Cellulose Metabolism: 1, 1
- Alternate Carbon and Nitrogen source, Nucleotide Metabolism: 1, 0
- Cellulose Metabolism: 1, 1
- Other function: 1, 1
- Alternate Carbon and Nitrogen source, D Amino acids Metabolism: 1, 0
- Pyrimidine Biosynthesis: 1, 1
- Methionine Salvage: 1, 0
- Energy Metabolism: 1, 2
- Phosphate and sulfur: 1, 0
- Cholesterol metabolism: 1, 3
- Vitamin B12 and protoheme metabolism: 1, 1
- Putative Transporters: 1, 0
- Photorespiration/Glyoxylate Degredation: 1, 1
- Alternate Carbon and Nitrogen source, Dipeptide Metabolism: 1, 0
- Calvin cycle/Pentose phosphate pathway: 1, 1
- Glutathione metabolism: 1, 1
- Teichoic acid biosynthesis: 1, 1
- Sulfite metabolism: 1, 0
- Citrate cycle (TCA cycle): 1, 1
- Fatty acid elongation: 1, 5
- Laminarine Metabolism: 1, 2
- Membrane Metabolism: 1, 2
- Photosynthesis: 1, 1
- Cofactor and Prosthetic Group Biosynthesis, Terpenoid backbone biosynthesis: 1, 1
- Cofactor biosynthesis: Folate biosynthesis: 1, 1
- Other: 1, 0
- Porphyrin and chlorophyll metabolism: 1, 1
- Gluconeogenesis: 1, 0
- Phenylalanine metabolism: 1, 0
- CoA Biosynthesis: 1, 1
- Translation: 1, 1
- Vitamin B6 metabolism: 1, 1
- Pyridoxine Metabolism: 1, 1
- Raffinose Metabolism: 1, 1
- ROS Detoxification: 1, 1
- Glycogen and sucrose metabolism: 1, 1
- FUM transport: 1, 1
- Thiamin Biosynthesis: 1, 1
- Tryptophan metabolism: 1, 2

Biomass reaction Biomass reaction: 0.000223 10-Formyltetrahydrofolate + 0.513689 L-Alanine + 0.000223 S-Adenosyl-L-methionine + 0.295792 L-Arginine + 0.241055 L-Asparagine + 0.241055 L-Aspartate + 54.1248 ATP + 0.005205 Calcium + 0.005205 Chloride + 0.000576 Coenzyme A + 0.0001 Co2+ + 0.133508 CTP + 0.000709 Copper + 0.09158 L-Cysteine + 0.026166 DATP + 0.027017 DCTP + 0.027017 DGTP + 0.026166 DTTP + 0.000223 Flavin adenine dinucleotide oxidized + 0.006715 Fe2+ + 0.007808 Iron (Fe3+) + 0.26316 L-Glutamine + 0.26316 L-Glutamate + 0.612638 Glycine + 0.215096 GTP + 48.6015 H2O + 0.094738 L-Histidine + 0.290529 L-Isoleucine + 0.195193 Potassium + 0.450531 L-Leucine + 0.343161 L-Lysine + 0.153686 L-Methionine + 0.008675 Magnesium + 0.000223 5,10-Methylenetetrahydrofolate + 0.000691 Manganese + 0.0001 Menaquinol 8 + 0.001831 Nicotinamide adenine dinucleotide + 0.000447 Nicotinamide adenine dinucleotide phosphate + 0.185265 L-Phenylalanine + 0.221055 L-Proline + 0.000223 Pyridoxal 5'-phosphate + 0.000223 Riboflavin C17H20N4O6 + 0.215792 L-Serine + 0.004338 Sulfate + 0.000223 5,6,7,8-Tetrahydrofolate + 0.000223 Thiamine diphosphate + 0.253687 L-Threonine + 0.056843 L-Tryptophan + 0.137896 L-Tyrosine + 0.1 Undecaprenyl-diphospho-N-acetylmuramoyl-(N-acetylglucosamine)-L-ala-D-glu-meso-2,6-diaminopimeloyl-D-ala-D-ala + 0.144104 UTP + 0.423162 L-Valine + 0.000341 Zinc => 53.95 ADP + 53.95 H+ + 53.9457 Phosphate + 0.773903 Diphosphate